Burkholderia pseudomallei K96243 SEED model (ModelSEED/ProjectNotebooks): MLST
Organism: Burkholderia pseudomallei K96243
5 reactions and 5 genes.

1. Acetyl-CoA:orthophosphate acetyltransferase (rxn00173), EC 2.3.1.8
   Phosphate + Acetyl-CoA + H+ ⇌ CoA + Acetylphosphate  (cytosol)
   Genes: peg.2004

2. ATP:(d)GMP phosphotransferase (rxn01509), EC 2.7.4.8
   ATP + dGMP ⇌ ADP + dGDP  (cytosol)
   Genes: (peg.4931) or (peg.5058)

3. ATP:(d)GMP phosphotransferase (rxn00239), EC 2.7.4.8
   ATP + GMP ⇌ ADP + GDP  (cytosol)
   Genes: (peg.4931) or (peg.5058)

4. D-Glyceraldehyde-3-phosphate ketol-isomerase (rxn00747), EC 5.3.1.1
   Glyceraldehyde3-phosphate ⇌ Glycerone-phosphate  (cytosol)
   Genes: peg.3559

5. ATP:carbamate phosphotransferase (rxn00114), EC 2.7.2.2
   ATP + CO2 + NH3 ⇌ ADP + H+ + Carbamoylphosphate  (cytosol)
   Genes: peg.4777